One subsystem of iJN1462 (nk17111025-hub/ATCC23270-GEM), a genome-scale metabolic model of Pseudomonas putida KT2440: 9 reactions and 3 genes.
The model file names no subsystems; reactions are grouped by the subsystem or pathway that their identifiers have in BiGG, VMH, KEGG or MetaCyc, so a group may be only a fragment of its pathway.

- 7 aminomethyl 7 deazaguanine + tRNA_His => Guanine + L Histidyl tRNA His preQ1 modified in the cytosol. tRNA guanosine34 transglycosylase trnahis, encoded by tgt.
- S AdenosylL methionine + L Histidyl tRNA His preQ1 modified => Adenine + 2 H + L_Methionine + L Histidyl tRNA His epoxyqueuosine34 in the cytosol. S adenosylmethioninetRNA ribosyltransferase isomerase trnahis, encoded by queA.
- H + Nicotinamide adenine dinucleotide reduced + L Histidyl tRNA His epoxyqueuosine34 => H2O + NAD+ + L Histidyl tRNA His queuosine34 in the cytosol. epoxyqueuosine reductase trnahis, encoded by queG.
- 7 aminomethyl 7 deazaguanine + tRNA_Tyr => Guanine + tRNA Tyr preQ1 modified in the cytosol. tRNA guanosine34 transglycosylase trnatyr, encoded by tgt.
- S AdenosylL methionine + tRNA Tyr preQ1 modified => Adenine + 2 H + L_Methionine + trnatyr_epoxyqueuosine34 in the cytosol. S adenosylmethioninetRNA ribosyltransferase isomerase trnatyr, encoded by queA.
- H + Nicotinamide adenine dinucleotide reduced + trnatyr_epoxyqueuosine34 => H2O + NAD+ + tRNA tyr queuosine34 in the cytosol. epoxyqueuosine reductase trnatyr, encoded by queG.
- 7 aminomethyl 7 deazaguanine + tRNA_Asp => Guanine + tRNA Asp preQ1 modified in the cytosol. tRNA guanosine34 transglycosylase trnaasp, encoded by tgt.
- S AdenosylL methionine + tRNA Asp preQ1 modified => Adenine + 2 H + L_Methionine + trnaasp_epoxyqueuosine34 in the cytosol. S adenosylmethioninetRNA ribosyltransferase isomerase trnaasp, encoded by queA.
- H + Nicotinamide adenine dinucleotide reduced + trnaasp_epoxyqueuosine34 => H2O + NAD+ + tRNA asp queuosine34 in the cytosol. epoxyqueuosine reductase trnaasp, encoded by queG.

Genes: queG, queA, tgt

Subsystem: Cofactor and Prosthetic Group Biosynthesis, Queuosine biosynthesis